# Arginine biosynthesis - Legionella pneumophila 2300/99 Alcoy (serogroup 1)
KEGG pathway lpa00220
Organism: Legionella pneumophila 2300/99 Alcoy (serogroup 1) (Prokaryotes > Bacteria > other Gammaproteobacteria > Legionella)
Derived from the reference map by orthology, which does not show that the pathway is active here.
Class: Metabolism > Amino acid metabolism

Arginine biosynthesis, ornithine => arginine (module M00844, complete in this genome):
(1) Carbamoyl phosphate + L-Ornithine => L-Citrulline. Carbamoyl phosphate + L-Ornithine <=> Orthophosphate + L-Citrulline (R01398, EC 2.1.3.3). Catalysed by ornithine carbamoyltransferase: argF (lpa_00752).
(2) L-Citrulline + L-Aspartate => N-(L-Arginino)succinate. ATP + L-Citrulline + L-Aspartate <=> AMP + Diphosphate + N-(L-Arginino)succinate (R01954, EC 6.3.4.5). Catalysed by argininosuccinate synthase: argG (lpa_00750).
(3) N-(L-Arginino)succinate => L-Arginine + Fumarate. N-(L-Arginino)succinate <=> Fumarate + L-Arginine (R01086, EC 4.3.2.1). Catalysed by argininosuccinate lyase: argH (lpa_00751).

Ornithine-ammonia cycle (module M00978, partly present):
(1) Ammonia => L-Glutamine. ATP + L-Glutamate + Ammonia <=> ADP + Orthophosphate + L-Glutamine (R00253, EC 6.3.1.2). Catalysed by glutamine synthetase: lpa_03243, glnA (lpa_02011).
(2) L-Glutamine => Carbamoyl phosphate. 2 ATP + L-Glutamine + HCO3- + H2O <=> 2 ADP + Orthophosphate + L-Glutamate + Carbamoyl phosphate (R00575, EC 6.3.5.5). Catalysed by carbamoyl-phosphate synthase large subunit: carB (lpa_03840); carbamoyl-phosphate synthase small subunit: carA (lpa_02954).
(3) Carbamoyl phosphate => L-Citrulline. Reaction R01398 (argF), as in step 1 of module M00844.
(4) L-Citrulline => N-(L-Arginino)succinate. Reaction R01954 (argG), as in step 2 of module M00844.
(5) N-(L-Arginino)succinate => L-Arginine. Reaction R01086 (argH), as in step 3 of module M00844.
(6) L-Arginine => CO2 + Ammonia. Reaction R13308. No gene is listed for this step.

Arginine biosynthesis, glutamate => acetylcitrulline => arginine (module M00845, partly present):
(1) L-Glutamate => N-Acetyl-L-glutamate. Reaction R00259. No gene is listed for this step.
(2) N-Acetyl-L-glutamate => N-Acetyl-L-glutamate 5-phosphate. Reaction R02649. No gene is listed for this step.
(3) N-Acetyl-L-glutamate 5-phosphate => N-Acetyl-L-glutamate 5-semialdehyde. Reaction R03443. No gene is listed for this step.
(4) N-Acetyl-L-glutamate 5-semialdehyde => N-Acetylornithine. N-Acetylornithine + 2-Oxoglutarate <=> N-Acetyl-L-glutamate 5-semialdehyde + L-Glutamate (R02283, EC 2.6.1.11). Catalysed by acetylornithine/N-succinyldiaminopimelate aminotransferase: argD (lpa_04351).
(5) N-Acetylornithine + Carbamoyl phosphate => N-Acetyl-L-citrulline. Reaction R07245. No gene is listed for this step.
(6) N-Acetyl-L-citrulline => L-Citrulline. N-Acetyl-L-citrulline + H2O <=> Acetate + L-Citrulline (R09107, EC 3.5.1.16). Catalysed by acetylornithine deacetylase: argE (lpa_01815).
(7) L-Citrulline + L-Aspartate => N-(L-Arginino)succinate. Reaction R01954 (argG), as in step 2 of module M00844.
(8) N-(L-Arginino)succinate => L-Arginine + Fumarate. Reaction R01086 (argH), as in step 3 of module M00844.

Further reactions:
- N-Acetylornithine => L-Ornithine. N-Acetylornithine + H2O <=> Acetate + L-Ornithine (R00669, EC 3.5.1.16). Catalysed by acetylornithine deacetylase: argE.
- L-Glutamate <=> Ammonia. L-Glutamate + NAD+ + H2O <=> 2-Oxoglutarate + Ammonia + NADH + H+ (R00243, EC 1.4.1.2). Catalysed by glutamate dehydrogenase: lpa_02298, lpa_00434.
- L-Glutamine => Ammonia. L-Glutamine + H2O <=> L-Glutamate + Ammonia (R00256, EC 3.5.1.2, 6.3.5.5). Catalysed by glutaminase: lpa_00431; carbamoyl-phosphate synthase large subunit: carB; carbamoyl-phosphate synthase small subunit: carA; phosphoribosylformylglycinamidine synthase subunit PurQ / glutaminase: purL (lpa_02421).
- 2-Oxoglutarate => L-Glutamate. L-Aspartate + 2-Oxoglutarate <=> Oxaloacetate + L-Glutamate (R00355, EC 2.6.1.1). Catalysed by aspartate aminotransferase: lpa_00114, aspB (lpa_03698).

Modules complete in this genome:
- Arginine biosynthesis, ornithine => arginine (M00844)
